Thiamine metabolism in Escherichia coli O83:H1 (strain NRG 857C / AIEC)
Subsystem of Path2Models BMID000000142659, a genome-scale metabolic model of Escherichia coli O83:H1 (strain NRG 857C / AIEC). It holds 13 reactions and 16 genes.
The model assigns no subsystems; reactions are grouped by the KEGG pathway of their KEGG reaction, so a group may be only a fragment of its pathway. Arrows are two-way because the pipeline did not curate directions.

- L-cysteine zwitterion + [Enzyme]-cysteine <=> L-alanine zwitterion + [Enzyme]-S-sulfanylcysteine in the intracellular. L-cysteine:[ThiI] sulfurtransferase (EC 2.8.1.7), encoded by NRG857_08415 or NRG857_12590.
- [Enzyme]-S-sulfanylcysteine + C15813 <=> C15814 in the intracellular. R07461, encoded by NRG857_01990.
- H(+) + ADP + 4-methyl-5-(2-phosphonatooxyethyl)thiazole(2-) <=> ATP + 5-(2-hydroxyethyl)-4-methylthiazole in the intracellular. ATP:4-methyl-5-(2-hydroxyethyl)-thiazole 2-phosphotransferase (EC 2.7.1.50), encoded by NRG857_10680 or MetaCyc_GI9V_2158_MONOMER.
- 2-Methyl-4-amino-5-hydroxymethylpyrimidine diphosphate + ADP <=> ATP + 4-amino-2-methyl-5-phosphonatomethylpyrimidine(2-) in the intracellular. ATP:4-amino-2-methyl-5-phosphomethylpyrimidine phosphotransferase (EC 2.7.4.7), encoded by NRG857_10675 or MetaCyc_GI9V_2157_MONOMER.
- H(+) + ADP + 4-amino-2-methyl-5-phosphonatomethylpyrimidine(2-) <=> ATP + 4-amino-5-hydroxymethyl-2-methylpyrimidine in the intracellular. ATP:4-amino-5-hydroxymethyl-2-methylpyrimidine 5-phosphotransferase (EC 2.7.1.49), encoded by NRG857_10675.
- 4-amino-5-hydroxymethyl-2-methylpyrimidine <=> 5-amino-1-(5-phosphonato-D-ribosyl)imidazol-3-ium in the intracellular. R03472, encoded by NRG857_19930.
- H(+) + 2-Methyl-4-amino-5-hydroxymethylpyrimidine diphosphate + 4-methyl-5-(2-phosphonatooxyethyl)thiazole(2-) <=> diphosphate(3-) + thiamine(1+) monophosphate(2-) in the intracellular. 2-methyl-4-amino-5-hydroxymethylpyrimidine-diphosphate:4-methyl-5-(2-phosphoethyl)-thiazole 2-methyl-4-aminopyridine-5-methenyltransferase (EC 2.5.1.3), encoded by NRG857_19925 or MetaCyc_GI9V_4057_MONOMER.
- diphosphate(3-) + C15813 <=> C15810 + ATP in the intracellular. ATP:[ThiS] adenylyltransferase (EC 2.7.7.73), encoded by NRG857_19920.
- ATP + thiamine(1+) monophosphate(2-) <=> ADP + Thiamine diphosphate in the intracellular. ATP:thiamin-phosphate phosphotransferase (EC 2.7.4.16), encoded by NRG857_01960 or MetaCyc_GI9V_398_MONOMER.
- H2O + Thiamine diphosphate <=> H(+) + thiamine(1+) monophosphate(2-) + phosphate in the intracellular. Thiamin diphosphate phosphohydrolase (EC 3.6.1.15), encoded by NRG857_01960.
- H(+) + thiamine(1+) monophosphate(2-) + ADP <=> ATP + Thiamine in the intracellular. ATP:thiamine phosphotransferase (EC 2.7.1.89), encoded by NRG857_05335.
- H2O + thiamine(1+) monophosphate(2-) <=> phosphate + Thiamine in the intracellular. thiamin monophosphate phosphohydrolase (EC 3.1.3.-), encoded by NRG857_05335.
- H(+) + pyruvate + D-glyceraldehyde 3-phosphate <=> CO(2) + 1-deoxy-D-xylulose 5-phosphate(2-) in the intracellular. 1-Deoxy-D-xylulose-5-phosphate pyruvate-lyase (carboxylating) (EC 2.2.1.7), encoded by NRG857_01975 or MetaCyc_GI9V_401_MONOMER.

Genes: NRG857_01960, MetaCyc_GI9V_398_MONOMER, NRG857_05335, NRG857_01990, NRG857_08415, NRG857_12590, NRG857_19920, NRG857_19930, NRG857_10680, MetaCyc_GI9V_2158_MONOMER, NRG857_10675, MetaCyc_GI9V_2157_MONOMER, NRG857_19925, MetaCyc_GI9V_4057_MONOMER, NRG857_01975, MetaCyc_GI9V_401_MONOMER